AGORA2 Streptococcus agalactiae CCUG 29376: Valine, leucine, and isoleucine metabolism
Organism: Streptococcus agalactiae CCUG 29376
12 reactions and 6 genes.

1. acetolactate synthase (ACLS), EC 2.2.1.6
   H+ + 2 Pyruvate -> (S)-2-Acetolactate + CO2  (cytosol)
   Genes: alsS [WP_000140344.1]

2. pyruvatethiamin diphosphate acetaldehydetransferase (ACLS_a), EC 2.2.1.6
   H+ + Pyruvate + Thiamine diphosphate -> CO2 + Hydroxy ethyl Thiamin diphosphate  (cytosol)
   Genes: SAG0055_RS114795 or alsS [WP_000140344.1]

3. 3 hydroxyisobutyrate dehydrogenase (HIBD), EC 1.1.1.31
   3-hydroxy-2-methylpropanoate + NAD+ -> 2-methyl-3-oxopropanoate + H+ + NADH  (cytosol)
   Genes: SAG0055_RS114055

4. Isoleucine Transaminase (ILETA), EC 2.6.1.42
   2-Oxoglutarate + L-isoleucine <-> 3-methyl-2-oxopentanoate + L-glutamate  (cytosol)
   Genes: 1105255.3.722_18.peg

5. 2-oxoisovalerate dehydrogenase (acylating; 3-methyl-2-oxopentanoate) (OIVD3), EC 1.2.1.25
   3-methyl-2-oxopentanoate + CoA + NAD+ -> 2-methylbutanoyl-CoA(4-) + CO2 + NADH  (cytosol)

6. Leucine Transaminase (LEUTA), EC 2.6.1.42, 2.6.1.6, 2.6.1.67
   2-Oxoglutarate + L-leucine <-> 4-methyl-2-oxopentanoate + L-glutamate  (cytosol)
   Genes: 1105255.3.722_18.peg

7. 2-oxoisovalerate dehydrogenase (acylating; 4-methyl-2-oxopentaoate) (OIVD1r), EC 1.2.1.25
   4-methyl-2-oxopentanoate + CoA + NAD+ <-> CO2 + Isovaleryl-CoA + NADH  (cytosol)

8. Valine Transaminase (VALTA), EC 2.6.1.42, 2.6.1.6
   2-Oxoglutarate + L-valine <-> 3-methyl-2-oxobutanoate + L-glutamate  (cytosol)
   Genes: 1105255.3.722_18.peg

9. ketol-acid reductoisomerase (2-Acetolactate) (KARA2), EC 1.1.1.86
   (S)-2-Aceto-2-hydroxybutanoate + H+ + NADPH <-> (R)-2,3-Dihydroxy-3-methylpentanoate + NADP+  (cytosol)

10. Dihydroxy-acid dehydratase (2,3-dihydroxy-3-methylpentanoate) (DHAD2), EC 4.2.1.9
   (R)-2,3-Dihydroxy-3-methylpentanoate -> 3-methyl-2-oxopentanoate + H2O  (cytosol)

11. 2-Methylacetyl-CoA thiolase (MACCOAT), EC 2.3.1.16
   2-methylacetoacetyl-CoA(4-) + CoA -> Acetyl-CoA + Propanoyl-CoA  (cytosol)
   Genes: SAG0055_RS116715

12. (2R,3S)-2-methylmalyl-CoA hydro-lyase (2-methylfumaryl-CoA-forming) (MMCOAHL)
   L-erythro-3-Methylmalyl-CoA <-> H2O + H+ + Mesaconyl-CoA  (cytosol)
   Genes: WP_000667365.1